Path2Models BMID000000142274: Valine, leucine and isoleucine biosynthesis
Organism: Chlamydia trachomatis G/SotonG1
7 reactions and 2 genes.
The model assigns no subsystems; reactions are grouped by the KEGG pathway of their KEGG reaction, so a group may be only a fragment of its pathway. Arrows are two-way because the pipeline did not curate directions.

1. L-Valine:pyruvate aminotransferase, EC 2.6.1.66
   3-methyl-2-oxobutanoate + L-alanine zwitterion <=> L-valine zwitterion + pyruvate  (intracellular)
   Genes: SOTONG1_00827

2. L-Valine:NAD+ oxidoreductase(deaminating), EC 1.4.1.23, 1.4.1.9
   H(+) + NADH(2-) + NH4(+) + 3-methyl-2-oxobutanoate <=> L-valine zwitterion + H2O + NAD(+)  (intracellular)
   Genes: SOTONG1_00827

3. L-leucine:NAD+ oxidoreductase (deaminating), EC 1.4.1.9
   H(+) + NADH(2-) + NH4(+) + 4-methyl-2-oxopentanoate <=> L-leucine zwitterion + H2O + NAD(+)  (intracellular)
   Genes: SOTONG1_00827 or MetaCyc_GJU4_822_MONOMER

4. L-Leucine:2-oxoglutarate aminotransferase, EC 2.6.1.42, 2.6.1.6, 2.6.1.67
   4-methyl-2-oxopentanoate + L-glutamate <=> L-leucine zwitterion + 2-oxoglutarate  (intracellular)
   Genes: SOTONG1_00827

5. L-Valine:2-oxoglutarate aminotransferase, EC 2.6.1.42, 2.6.1.6
   3-methyl-2-oxobutanoate + L-glutamate <=> L-valine zwitterion + 2-oxoglutarate  (intracellular)
   Genes: SOTONG1_00827

6. L-Isoleucine:2-oxoglutarate aminotransferase, EC 2.6.1.42, 2.6.1.67
   2-oxoglutarate + L-isoleucine zwitterion <=> (S)-3-methyl-2-oxovalerate + L-glutamate  (intracellular)
   Genes: SOTONG1_00827

7. L-Isoleucine:NAD+ oxidoreductase(deaminating), EC 1.4.1.9
   H2O + L-isoleucine zwitterion + NAD(+) <=> H(+) + NADH(2-) + NH4(+) + (S)-3-methyl-2-oxovalerate  (intracellular)
   Genes: SOTONG1_00827